# Lysine biosynthesis - Rheinheimera sp. F8
KEGG pathway rhei00300
Organism: Rheinheimera sp. F8 (Prokaryotes > Bacteria > other Gammaproteobacteria > Rheinheimera)
Derived from the reference map by orthology, which does not show that the pathway is active here.
Class: Metabolism > Amino acid metabolism

Lysine biosynthesis, succinyl-DAP pathway, aspartate => lysine (module M00016, partly present):
Step 1: L-Aspartate => 4-Phospho-L-aspartate. ATP + L-Aspartate <=> ADP + 4-Phospho-L-aspartate (R00480, EC 2.7.2.4). Catalysed by aspartate kinase: ATY27_10365, ATY27_19290; bifunctional aspartokinase / homoserine dehydrogenase 1: thrA (ATY27_16215); bifunctional aspartokinase / homoserine dehydrogenase 2: ATY27_07150, ATY27_17710.
Step 2: 4-Phospho-L-aspartate => L-Aspartate 4-semialdehyde. L-Aspartate 4-semialdehyde + Orthophosphate + NADP+ <=> 4-Phospho-L-aspartate + NADPH + H+ (R02291, EC 1.2.1.11). Catalysed by aspartate-semialdehyde dehydrogenase: ATY27_01020.
Step 3: L-Aspartate 4-semialdehyde => (2S,4S)-4-Hydroxy-2,3,4,5-tetrahydrodipicolinate. Reaction R10147. No gene is listed for this step.
Step 4: (2S,4S)-4-Hydroxy-2,3,4,5-tetrahydrodipicolinate => 2,3,4,5-Tetrahydrodipicolinate. 2,3,4,5-Tetrahydrodipicolinate + NAD+ + H2O <=> (2S,4S)-4-Hydroxy-2,3,4,5-tetrahydrodipicolinate + NADH + H+ (R04198, EC 1.17.1.8). Catalysed by 4-hydroxy-tetrahydrodipicolinate reductase: ATY27_10490, ATY27_19165. Alternatively: 2,3,4,5-Tetrahydrodipicolinate + NADP+ + H2O <=> (2S,4S)-4-Hydroxy-2,3,4,5-tetrahydrodipicolinate + NADPH + H+ (R04199, EC 1.17.1.8). Catalysed by 4-hydroxy-tetrahydrodipicolinate reductase: ATY27_10490, ATY27_19165.
Step 5: 2,3,4,5-Tetrahydrodipicolinate => N-Succinyl-2-L-amino-6-oxoheptanedioate. Succinyl-CoA + 2,3,4,5-Tetrahydrodipicolinate + H2O <=> CoA + N-Succinyl-2-L-amino-6-oxoheptanedioate (R04365, EC 2.3.1.117). Catalysed by 2,3,4,5-tetrahydropyridine-2,6-dicarboxylate N-succinyltransferase: dapD (ATY27_01330).
Step 6: N-Succinyl-2-L-amino-6-oxoheptanedioate <=> N-Succinyl-LL-2,6-diaminoheptanedioate. N-Succinyl-LL-2,6-diaminoheptanedioate + 2-Oxoglutarate <=> N-Succinyl-2-L-amino-6-oxoheptanedioate + L-Glutamate (R04475, EC 2.6.1.17). Catalysed by acetylornithine/N-succinyldiaminopimelate aminotransferase: ATY27_14615, ATY27_16890.
Step 7: N-Succinyl-LL-2,6-diaminoheptanedioate => LL-2,6-Diaminoheptanedioate. Reaction R02734. No gene is listed for this step.
Step 8: LL-2,6-Diaminoheptanedioate <=> meso-2,6-Diaminoheptanedioate. Reaction R02735. No gene is listed for this step.
Step 9: meso-2,6-Diaminoheptanedioate => L-Lysine. meso-2,6-Diaminoheptanedioate <=> L-Lysine + CO2 (R00451, EC 4.1.1.20). Catalysed by diaminopimelate decarboxylase: ATY27_04080, ATY27_12860.

Further reactions:
- meso-2,6-Diaminoheptanedioate => UDP-N-acetylmuramoyl-L-alanyl-gamma-D-glutamyl-meso-2,6-diaminopimelate. ATP + UDP-N-acetylmuramoyl-L-alanyl-D-glutamate + meso-2,6-Diaminoheptanedioate <=> ADP + Orthophosphate + UDP-N-acetylmuramoyl-L-alanyl-gamma-D-glutamyl-meso-2,6-diaminopimelate (R02788, EC 6.3.2.13). Catalysed by UDP-N-acetylmuramoyl-L-alanyl-D-glutamate--2,6-diaminopimelate ligase: ATY27_08995.
- UDP-N-acetylmuramoyl-L-alanyl-gamma-D-glutamyl-meso-2,6-diaminopimelate => UDP-N-acetylmuramoyl-L-alanyl-D-glutamyl-6-carboxy-L-lysyl-D-alanyl-D-alanine. ATP + UDP-N-acetylmuramoyl-L-alanyl-gamma-D-glutamyl-meso-2,6-diaminopimelate + D-Alanyl-D-alanine <=> ADP + Orthophosphate + UDP-N-acetylmuramoyl-L-alanyl-D-glutamyl-6-carboxy-L-lysyl-D-alanyl-D-alanine (R04617, EC 6.3.2.10). Catalysed by UDP-N-acetylmuramoyl-tripeptide--D-alanyl-D-alanine ligase: murF (ATY27_09000).
- L-Homoserine <=> L-Aspartate 4-semialdehyde. L-Homoserine + NAD+ <=> L-Aspartate 4-semialdehyde + NADH + H+ (R01773, EC 1.1.1.3). Catalysed by bifunctional aspartokinase / homoserine dehydrogenase 1: thrA; bifunctional aspartokinase / homoserine dehydrogenase 2: ATY27_07150, ATY27_17710.
- L-Homoserine <=> L-Aspartate 4-semialdehyde. L-Homoserine + NADP+ <=> L-Aspartate 4-semialdehyde + NADPH + H+ (R01775, EC 1.1.1.3). Catalysed by bifunctional aspartokinase / homoserine dehydrogenase 1: thrA; bifunctional aspartokinase / homoserine dehydrogenase 2: ATY27_07150, ATY27_17710.
